beta-Lactam resistance - Haemophilus influenzae R2846 (nontypeable)
KEGG pathway hie01501
Organism: Haemophilus influenzae R2846 (nontypeable) (Prokaryotes > Bacteria > other Gammaproteobacteria > Haemophilus)
The steps and any description are KEGG's general ones. This genome's genes are matched to them by orthology.
Class: Human Diseases > Drug resistance: antimicrobial

[Interactions and regulation (reference wiring, genes placed by orthology)]
beta-Lactam antibiotics inhibits ponA, mrdA, ftsI and the complex of acrB + acrA.
beta-Lactam antibiotics indirectly activates ampG and oppA group (oppA, oppB, oppC, oppD, oppF).
acrR represses expression of acrA and acrB.

[Genes]
ampG (R2846_0227): Peptidoglycan permease AmpG [K08218]
oppA (R2846_1217): Oligopeptide ABC transporter, periplasmic-binding protein OppA [K15580]
oppB (R2846_1218): Oligopeptide ABC transporter, permease protein OppB [K15581]
oppC (R2846_1219): Oligopeptide ABC transporter, permease protein OppC [K15582]
oppD (R2846_1220): Oligopeptide ABC transporter, ATP-binding protein OppD [K15583]
oppF (R2846_1221): Oligopeptide ABC transporter, ATP-binding protein OppF [K10823]
acrR (R2846_1423): Putative transcriptional regulator AcrR [K18136]
acrA (R2846_1422): Multidrug efflux system protein AcrA [K03585]
acrB (R2846_1421): Multidrug efflux system protein AcrB [K18138]
ponA (R2846_0140): Penicillin-binding protein 1A (PBP 1a) [K05366; EC 2.4.99.28, 3.4.16.4]
mrdA (R2846_0615): Penicillin-binding protein 2 [K05515; EC 3.4.16.4]
ftsI (R2846_1210): Peptidoglycan synthetase FtsI [K03587; EC 3.4.16.4]
